One subsystem of SRR22360844_bin.10 (ParkinsonLab/Chicken_microbiome), a genome-scale metabolic model of an organism or community that the file does not name: 5 reactions and 1 gene.
The model file names no subsystems; reactions are grouped by the subsystem or pathway that their identifiers have in BiGG, VMH, KEGG or MetaCyc, so a group may be only a fragment of its pathway.

- Glucose-1-phosphate <-> D-glucose-6-phosphate in the cytosol. alpha-D-Glucose 1-phosphate 1,6-phosphomutase (EC 5.4.2.2, 2.7.5.1), encoded by k141_99261_5301_4006.
- Ribose 1-phosphate <-> ribose-5-phosphate in the cytosol. D-Ribose 1,5-phosphomutase (EC 5.4.2.2, 2.7.5.1), encoded by k141_99261_5301_4006.
- alpha-D-Hexose 1-phosphate <-> alpha-D-Hexose 6-phosphate in the cytosol. alpha-D-Hexose 1-phosphate 1,6-phosphomutase (EC 5.4.2.2, 2.7.5.1), encoded by k141_99261_5301_4006.
- Glucose-1-phosphate <-> beta-D-Glucose 6-phosphate in the cytosol. alpha-D-glucose 1,6-phosphomutase (EC 5.4.2.2, 2.7.5.1), encoded by k141_99261_5301_4006.
- Ribose 1-phosphate <-> alpha-D-Ribose 5-phosphate in the cytosol. D-Ribose 1,5-phosphomutase (EC 5.4.2.2, 2.7.5.1), encoded by k141_99261_5301_4006.

Subsystem: GDP-glucose biosynthesis